C4 photosynthetic carbon assimilation cycle, PEPCK type in Dorea longicatena DSM 13814
Subsystem of Generated by homology with MetaCyc database (JunGeng/Microbiota-D3), a genome-scale metabolic model of Dorea longicatena DSM 13814. It holds 4 reactions and 4 genes.

1. alanine aminotransferase;alanine:2-oxoglutarate aminotransferase;alanine transaminase;glutamatemdashpyruvate aminotransferase;L-alanine:2-oxoglutarate aminotransferase (ALANINE-AMINOTRANSFERASE-RXN), EC 2.6.1.2
   2-oxoglutarate + L-alanine <=> L-glutamate + pyruvate  (system)
   Genes: NQ508_RS11035 [WP_006428402.1]
   Rhea 19456; KEGG R00258

2. aspartate aminotransferase;aspartate transaminase (ASPAMINOTRANS-RXN), EC 2.6.1.1
   2-oxoglutarate + L-aspartate <=> L-glutamate + oxaloacetate  (system)
   Genes: NQ508_RS09240 [WP_006428951.1]
   Rhea 21827; KEGG R00355

3. phosphoenolpyruvate carboxykinase (ATP) (PEPCARBOXYKIN-RXN), EC 4.1.1.49
   ATP + oxaloacetate => ADP + CO2 + phosphoenolpyruvate  (system)
   Genes: pckA [WP_022416218.1]
   Rhea 18618; KEGG R00341

4. malate dehydrogenase (oxaloacetate-decarboxylating) (NADP+) (MALIC-NADP-RXN), EC 1.1.1.40
   (S)-malate + NADP+ => CO2 + NADPH + pyruvate  (system)
   Genes: NQ508_RS09275 [WP_006428959.1]
   Rhea 18254; KEGG R00216

Genes: NQ508_RS11035, NQ508_RS09240, pckA, NQ508_RS09275